Cofactor and Prosthetic Group Biosynthesis, Queuosine biosynthesis in Pseudomonas putida KT2440
Subsystem of m9-EX_T4hcinnm_e:4.04Context_Model (extrevaro/e-merlin), a genome-scale metabolic model of Pseudomonas putida KT2440. It holds 6 reactions and 2 genes.
The model file names no subsystems; reactions are grouped by the subsystem or pathway that their identifiers have in BiGG, VMH, KEGG or MetaCyc, so a group may be only a fragment of its pathway.

- S-Adenosyl-L-methionine + L Histidyl tRNA His preQ1 modified => Adenine + 2 H+ + L-Methionine + L Histidyl tRNA His epoxyqueuosine34 in the cytosol. S adenosylmethioninetRNA ribosyltransferase isomerase  trnahis, encoded by PP_0832.
- H+ + Nicotinamide adenine dinucleotide - reduced + L Histidyl tRNA His epoxyqueuosine34 => H2O + Nicotinamide adenine dinucleotide + L Histidyl tRNA His queuosine34 in the cytosol. Epoxyqueuosine reductase  trnahis, encoded by PP_4900.
- S-Adenosyl-L-methionine + TRNA Tyr preQ1 modified => Adenine + 2 H+ + L-Methionine + Trnatyr epoxyqueuosine34 in the cytosol. S adenosylmethioninetRNA ribosyltransferase isomerase  trnatyr, encoded by PP_0832.
- H+ + Nicotinamide adenine dinucleotide - reduced + Trnatyr epoxyqueuosine34 => H2O + Nicotinamide adenine dinucleotide + TRNA tyr queuosine34 in the cytosol. Epoxyqueuosine reductase  trnatyr, encoded by PP_4900.
- S-Adenosyl-L-methionine + TRNA Asp preQ1 modified => Adenine + 2 H+ + L-Methionine + Trnaasp epoxyqueuosine34 in the cytosol. S adenosylmethioninetRNA ribosyltransferase isomerase  trnaasp, encoded by PP_0832.
- H+ + Nicotinamide adenine dinucleotide - reduced + Trnaasp epoxyqueuosine34 => H2O + Nicotinamide adenine dinucleotide + TRNA asp queuosine34 in the cytosol. Epoxyqueuosine reductase  trnaasp, encoded by PP_4900.

Genes: PP_4900, PP_0832